C_scindens_ATCC35704 (cumbof/muODE): guanosine deoxyribonucleotides de novo biosynthesis II
Organism: an organism or community that the file does not name
21 reactions and 4 genes.

reaction | equation | compartment | EC | gene rule | PMID
ATP:2'-deoxy-5-hydroxymethylcytidine-5'-diphosphate phosphotransferase | ATP + 2'-Deoxy-5-hydroxymethylcytidine-5'-diphosphate <=> ADP + 2'-Deoxy-5-hydroxymethylcytidine-5'-triphosphate | cytosol | 2.7.4.6 | CP036170_1_497 | -
ATP:UDP phosphotransferase | ATP + UDP <=> ADP + UTP | cytosol | 2.7.4.6 | CP036170_1_497 | -
Anaerobic Uridine desoxribonucleotide-triphosphate reductase | H+ + Formate + UTP => H2O + CO2 + dUTP | cytosol | 1.1.98.6 | CP036170_1_928 | -
ATP:dUDP phosphotransferase | ATP + dUDP <=> ADP + dUTP | cytosol | 2.7.4.6 | CP036170_1_497 | -
ATP:GDP phosphotransferase | ATP + GDP <=> ADP + GTP | cytosol | 2.7.4.6 | CP036170_1_497 | -
ATP:nucleoside-diphosphate phosphotransferase | ATP + NDP <=> ADP + NTP | cytosol | 2.7.4.6 | CP036170_1_497 | -
ATP:CDP phosphotransferase | ATP + CDP <=> ADP + CTP | cytosol | 2.7.4.6 | CP036170_1_497 | -
Anaerobic Cytosine desoxribonucleotide-triphosphate reductase | H+ + Formate + CTP => H2O + CO2 + dCTP | cytosol | 1.1.98.6 | CP036170_1_928 | -
ATP:dCDP phosphotransferase | ATP + dCDP <=> ADP + dCTP | cytosol | 2.7.4.6 | CP036170_1_497 | -
ATP:IDP phosphotransferase | ATP + IDP <=> ADP + ITP | cytosol | 2.7.4.6 | CP036170_1_497 | -
ATP:dTDP phosphotransferase | ATP + dTDP <=> ADP + TTP | cytosol | 2.7.4.6 | CP036170_1_497 | -
ATP:dIDP phosphotransferase | ATP + dIDP <=> ADP + dITP | cytosol | 2.7.4.6 | CP036170_1_497 | -
Anaerobic Adenosine desoxribonucleotide-triphosphate reductase | H+ + ATP + Formate => H2O + CO2 + dATP | cytosol | 1.1.98.6 | CP036170_1_928 | -
ATP:dADP phosphotransferase | ATP + dADP <=> ADP + dATP | cytosol | 2.7.4.6 | CP036170_1_497 | -
Anaerobic Guanine desoxribonucleotide-triphosphate reductase | H+ + Formate + GTP => H2O + CO2 + dGTP | cytosol | 1.1.98.6 | CP036170_1_928 | -
ATP:dGDP phosphotransferase | ATP + dGDP <=> ADP + dGTP | cytosol | 2.7.4.6 | CP036170_1_497 | -
2'-Deoxyadenosine 5'-diphosphate:oxidized-thioredoxin 2'-oxidoreductase | ADP + trdrd => H2O + dADP + trdox | cytosol | 1.17.4.1 | CP036170_1_2416 and CP036170_1_2417 | -
2'-Deoxyribonucleoside diphosphate:oxidized-thioredoxin 2'-oxidoreductase | H2O + trdox + 2'-Deoxyribonucleoside diphosphate <=> trdrd + Ribonucleoside diphosphate | cytosol | 1.17.4.1 | CP036170_1_2416 and CP036170_1_2417 | -
2'-Deoxyguanosine 5'-diphosphate:oxidized-thioredoxin 2'-oxidoreductase | GDP + trdrd => H2O + dGDP + trdox | cytosol | 1.17.4.1 | CP036170_1_2416 and CP036170_1_2417 | -
2'-Deoxyuridine 5'-diphosphate:oxidized-thioredoxin 2'-oxidoreductase | UDP + trdrd => H2O + dUDP + trdox | cytosol | 1.17.4.1 | CP036170_1_2416 and CP036170_1_2417 | -
2'-Deoxycytidine diphosphate:oxidized-thioredoxin 2'-oxidoreductase | CDP + trdrd => H2O + dCDP + trdox | cytosol | 1.17.4.1 | CP036170_1_2416 and CP036170_1_2417 | -

Genes: CP036170_1_497, CP036170_1_2416, CP036170_1_2417, CP036170_1_928